One subsystem of AGORA 1.03 Campylobacter rectus RM3267, a genome-scale metabolic model of Campylobacter rectus RM3267: 30 reactions and 18 genes.

1. 3-deoxy-D-manno-octulosonic-acid 8-phosphate synthease, reversible
   D-Arabinose 5-phosphate + Water + Phosphoenolpyruvate ⇌ 3-Deoxy-D-manno-octulosonate 8-phosphate + hydrogenphosphate  (cytosol)
   Genes: g.2258.peg.1473

2. 3-deoxy-manno-octulosonate-8-phosphatase, EC 3.1.3.45
   Water + 3-Deoxy-D-manno-octulosonate 8-phosphate → 3-Deoxy-D-manno-2-octulosonate + hydrogenphosphate  (cytosol)
   Genes: g.2258.peg.535

3. 3-deoxy-manno-octulosonate cytidylyltransferase, EC 2.7.7.38
   CTP + 3-Deoxy-D-manno-2-octulosonate → CMP-3-deoxy-D-manno-octulosonate + Diphosphate  (cytosol)
   Genes: g.2258.peg.1563 or (g.2258.peg.400 or g.2258.peg.361)

4. 3-deoxy-D-manno-octulosonic acid transferase
   CMP-3-deoxy-D-manno-octulosonate + KDO-lipid IV(A) ⇌ CMP + proton + KDO(2)-lipid IV(A)  (cytosol)
   Genes: g.2258.peg.296

5. Endotoxin Synthesis (lauroyl transferase), EC 2.3.1.241
   Dodecanoyl-ACP (n-C12:0ACP) + KDO(2)-lipid IV(A) → acyl carrier protein + KDO(2)-lipid IV(A) with laurate  (cytosol)
   Genes: g.2258.peg.1628

6. Endotoxin Synthesis (myristoyl transferase), EC 2.3.1.243
   KDO(2)-lipid IV(A) with laurate + Myristoyl-ACP (n-C14:0ACP) → acyl carrier protein + KDO(2)-lipid (A)  (cytosol)
   Genes: unknown gene

7. heptosyltransferase I (LPS core synthesis), EC 2.4
   ADP-L-glycero-D-manno-heptose + KDO(2)-lipid (A) → ADP + proton + heptosyl-kdo2-lipidA  (cytosol)
   Genes: g.2258.peg.1475

8. heptosyltransferase II (LPS core synthesis), EC 2
   ADP-L-glycero-D-manno-heptose + heptosyl-kdo2-lipidA → ADP + proton + heptosyl-heptosyl-kdo2-lipidA  (cytosol)
   Genes: g.2258.peg.1166 or g.2258.peg.1614

9. LPS heptose kinase I (LPS core synthesis)
   ATP + heptosyl-heptosyl-kdo2-lipidA → ADP + proton + phospho-heptosyl-heptosyl-kdo2-lipidA  (cytosol)
   Genes: unknown gene

10. heptosyltransferase III (LPS core synthesis)
   ADP-L-glycero-D-manno-heptose + phospho-heptosyl-heptosyl-kdo2-lipidA → ADP + proton + heptosyl-phospho-heptosyl-heptosyl-kdo2-lipidA  (cytosol)
   Genes: g.2258.peg.1847

11. LPS heptose kinase II (LPS core synthesis)
   ATP + heptosyl-phospho-heptosyl-heptosyl-kdo2-lipidA → ADP + proton + phospho-heptosyl-phospho-heptosyl-heptosyl-kdo2-lipidA  (cytosol)
   Genes: unknown gene

12. 3-deoxy-D-manno-octulosonic acid transferase III (LPS core biosynthesis)
   CMP-3-deoxy-D-manno-octulosonate + phospho-heptosyl-phospho-heptosyl-heptosyl-kdo2-lipidA → CMP + proton + kdo-phospho-heptosyl-phospho-heptosyl-heptosyl-kdo2-lipidA  (cytosol)
   Genes: unknown gene

13. rhamnosyltransferase I (LPS core biosynthesis)
   dTDP-L-rhamnose + kdo-phospho-heptosyl-phospho-heptosyl-heptosyl-kdo2-lipidA → dTDP + proton + inner core oligosaccharide lipid A (E coli)  (cytosol)
   Genes: unknown gene

14. glucosyltransferase I (LPS core synthesis)
   inner core oligosaccharide lipid A (E coli) + UDPglucose → glucosyl-inner core oligosaccharide lipid A + proton + UDP  (cytosol)
   Genes: g.2258.peg.1476

15. galactosyltransferase I (LPS core synthesis)
   glucosyl-inner core oligosaccharide lipid A + UDPglucose → galactosyl-glucosyl-inner core oligosaccharide lipid A + proton + UDP  (cytosol)
   Genes: unknown gene

16. glucosyltransferase II (LPS core synthesis)
   galactosyl-glucosyl-inner core oligosaccharide lipid A + UDPglucose → glucosyl-galactosyl-glucosyl-inner core oligosaccharide lipid A + proton + UDP  (cytosol)
   Genes: unknown gene

17. glucosyltransferase III (LPS core synthesis)
   glucosyl-galactosyl-glucosyl-inner core oligosaccharide lipid A + UDPglucose → glucosyl-glucosyl-galactosyl-glucosyl-inner core oligosaccharide lipid A + proton + UDP  (cytosol)
   Genes: unknown gene

18. heptosyltransferase IV (LPS core synthesis), EC 2.4.1.56
   ADP-L-glycero-D-manno-heptose + glucosyl-glucosyl-galactosyl-glucosyl-inner core oligosaccharide lipid A → ADP + core oligosaccharide lipid A + proton  (cytosol)
   Genes: unknown gene

19. 3-deoxy-D-manno-octulosonic acid transferase, EC 2.4.99.12
   CMP-3-deoxy-D-manno-octulosonate + 2,3,23-Tetrakis(beta-hydroxymyristoyl)-D-glucosaminyl-1,6-beta-D-glucosamine 1,4-bisphosphate → CMP + proton + KDO-lipid IV(A)  (cytosol)
   Genes: g.2258.peg.296

20. sedoheptulose 7-phosphate isomerase (reversible)
   Sedoheptulose 7-phosphate ⇌ D-Glycero-D-manno-heptose 7-phosphate  (cytosol)
   Genes: unknown gene

21. D-glycero-D-manno-heptose 7-phosphate kinase
   ATP + D-Glycero-D-manno-heptose 7-phosphate → ADP + D-Glycero-D-manno-heptose 1,7-bisphosphate + proton  (cytosol)
   Genes: unknown gene

22. D-glycero-D-manno-heptose 1,7-bisphosphate phosphatase
   D-Glycero-D-manno-heptose 1,7-bisphosphate + Water → D-Glycero-D-manno-heptose 1-phosphate + hydrogenphosphate  (cytosol)
   Genes: g.2258.peg.1456

23. D-glycero-D-manno-hepose 1-phosphate adenyltransferase, EC 2.7.7.70
   ATP + D-Glycero-D-manno-heptose 1-phosphate + proton → ADP-D-glycero-D-manno-heptose + Diphosphate  (cytosol)
   Genes: unknown gene

24. ADP-D-glycero-D-manno-heptose epimerase, EC 5.1.3.20
   ADP-D-glycero-D-manno-heptose → ADP-L-glycero-D-manno-heptose  (cytosol)
   Genes: g.2258.peg.1838

25. dTDP-4-dehydrorhamnose reductase, reversible
   dTDP-4-dehydro-6-deoxy-L-mannose(2-) + proton + Nicotinamide adenine dinucleotide phosphate - reduced ⇌ dTDP-L-rhamnose + Nicotinamide adenine dinucleotide phosphate  (cytosol)
   Genes: unknown gene

26. UDP-3-O-acetylglucosamine deacetylase, EC 3.5.1.108
   Water + UDP-3-O-(3-hydroxytetradecanoyl)-N-acetylglucosamine → acetate + UDP-3-O-(3-hydroxytetradecanoyl)-D-glucosamine  (cytosol)
   Genes: g.2258.peg.1272

27. UDP-3-O-(3-hydroxymyristoyl)glucosamine acyltransferase, EC 2.3.1.191
   (R)-3-Hydroxytetradecanoyl-[acyl-carrier protein] + UDP-3-O-(3-hydroxytetradecanoyl)-D-glucosamine → acyl carrier protein + proton + UDP-2,3-bis(3-hydroxytetradecanoyl)glucosamine  (cytosol)
   Genes: g.2258.peg.2891

28. Lipid A disaccaride synthase, EC 2.4.1.182
   2,3-Bis(3-hydroxytetradecanoyl)-beta-D-glucosaminyl 1-phosphate + UDP-2,3-bis(3-hydroxytetradecanoyl)glucosamine → proton + Lipid A Disaccharide + UDP  (cytosol)
   Genes: g.2258.peg.2020

29. Tetraacyldisaccharide 4kinase, EC 2.7.1.130
   ATP + Lipid A Disaccharide → ADP + proton + 2,3,23-Tetrakis(beta-hydroxymyristoyl)-D-glucosaminyl-1,6-beta-D-glucosamine 1,4-bisphosphate  (cytosol)
   Genes: g.2258.peg.1649

30. UDP-sugar hydrolase, EC 3.6.1.54
   Water + UDP-2,3-bis(3-hydroxytetradecanoyl)glucosamine → 2 proton + 2,3-Bis(3-hydroxytetradecanoyl)-beta-D-glucosaminyl 1-phosphate + UMP  (cytosol)
   Genes: unknown gene

Genes: g.2258.peg.1838, g.2258.peg.296, g.2258.peg.1628, g.2258.peg.1476, g.2258.peg.1456, g.2258.peg.1475, g.2258.peg.1166, g.2258.peg.1614, g.2258.peg.1847, g.2258.peg.1563, g.2258.peg.400, g.2258.peg.361, g.2258.peg.535, g.2258.peg.1473, g.2258.peg.2020, g.2258.peg.1649, g.2258.peg.2891, g.2258.peg.1272

Subsystem: Lipopolysaccharide biosynthesis